# Oxidative phosphorylation - Chlamydia pneumoniae LPCoLN
KEGG pathway clp00190
Organism: Chlamydia pneumoniae LPCoLN (Prokaryotes > Bacteria > Chlamydiota > Chlamydia)
Projected from a reference pathway through KEGG orthologs, so not all of it need apply to this organism.
Only part of this genome's gene assignments is listed here.
Class: Metabolism > Energy metabolism

Reactions:
* Succinate + Quinone => Fumarate + Hydroquinone. Quinone + Succinate <=> Hydroquinone + Fumarate (R02164, EC 1.3.5.1). Catalysed by succinate dehydrogenase flavoprotein subunit: sdhA (CPK_ORF00196); succinate dehydrogenase iron-sulfur subunit: CPK_ORF00197.

Other genes on the map:
* cydA (CPK_ORF00612): cytochrome d ubiquinol oxidase, subunit I [K00425; EC 7.1.1.7]
* cydB (CPK_ORF00613): cytochrome d ubiquinol oxidase, subunit II [K00426; EC 7.1.1.7]
* ppa (CPK_ORF00329): inorganic pyrophosphatase [K01507; EC 3.6.1.1]
* atpA (CPK_ORF00598): V-type ATPase, A subunit [K02117; EC 7.1.2.2, 7.2.2.1]
* atpB (CPK_ORF00599): V/A-type H+/Na+-transporting ATPase subunit B [K02118]
* CPK_ORF00600: V-type ATPase, D subunit [K02120]
* atpI (CPK_ORF00601): V/A-type H+/Na+-transporting ATPase subunit I [K02123]
* atpK (CPK_ORF00602): V/A-type H+/Na+-transporting ATPase subunit K [K02124]
